Carotenoid biosynthesis in Methylocystis bryophila
Subsystem of mbry_add_from_modelseed_222 (xinlia/BuildGEM), a genome-scale metabolic model of Methylocystis bryophila. It holds 10 reactions.
The model file names no subsystems; reactions are grouped by the subsystem or pathway that their identifiers have in BiGG, VMH, KEGG or MetaCyc, so a group may be only a fragment of its pathway.

1. demethylspheroidene O-methyltransferase (rxn07364_c0), EC 2.1.1.-, 2.1.1.210
   Chloroxanthin → Methoxyneurosporene  (cytosol)

2. UDP-glucose:zeaxanthin beta-D-glucosyltransferase (rxn07405_c0), EC 2.4.1.276
   Zeaxanthin + 2 UDP-glucose → Zeaxanthin diglucoside + 2 UDP  (cytosol)

3. S-adenosyl-L-methionine:demethylspheroidene O-methyltransferase (rxn07366_c0), EC 2.1.1.210
   Demethylspheroidene + S-Adenosyl-L-methionine → Spheroidene + S-Adenosyl-homocysteine + H+  (cytosol)

4. S-adenosyl-L-methionine:demethylspheroidene O-methyltransferase (rxn07355_c0), EC 2.1.1.-, 2.1.1.210
   Hydroxyspirilloxanthin + S-Adenosyl-L-methionine → Spirilloxanthin + S-Adenosyl-homocysteine + H+  (cytosol)

5. S-adenosyl-L-methionine:demethylspheroidene O-methyltransferase (rxn07360_c0), EC 2.1.1.210
   3',4'-Dihydrorhodovibrin + S-Adenosyl-L-methionine → 3,4,3',4'-Tetrahydrospirilloxanthin + S-Adenosyl-homocysteine + H+  (cytosol)

6. S-adenosyl-L-methionine:demethylspheroidene O-methyltransferase (rxn07358_c0), EC 2.1.1.210
   Rhodopin + S-Adenosyl-L-methionine → 3,4-Dihydroanhydrorhodovibrin + S-Adenosyl-homocysteine + H+  (cytosol)

7. S-adenosyl-L-methionine:demethylspheroidene O-methyltransferase (rxn07352_c0), EC 2.1.1.-, 2.1.1.210
   3,4-Dehydrorhodopin + S-Adenosyl-L-methionine → Anhydrorhodovibrin + S-Adenosyl-homocysteine + H+  (cytosol)

8. Geranylgeranyl-diphosphate:geranylgeranyl-diphosphate geranylgeranyltransferase (rxn01489_c0), EC 2.5.1.32, 2.5.1.99
   2 Geranylgeranyl diphosphate → PPi + H+ + Prephytoene diphosphate  (cytosol)

9. prephytoene diphosphate:geranylgeranyl-diphosphate geranylgeranyltransferase (rxn02945_c0), EC 2.5.1.32
   Prephytoene diphosphate → 15-cis-Phytoene + PPi + H+  (cytosol)

10. prephytoene diphosphate:geranylgeranyl-diphosphate geranylgeranyltransferase (rxn05031_c0), EC 2.5.1.32
   Prephytoene diphosphate → Phytoene + PPi + H+  (cytosol)